AGORA 1.03 Escherichia coli SE11: genome-scale metabolic model of Escherichia coli SE11
AGORA reconstructs the metabolism of human gut microbes semi-automatically (Magnusdottir et al. 2017, PMID 27893703).

The model has 1837 reactions, 1360 metabolites and 1224 genes. Metabolites by compartment: cytosol 1151, extracellular space 209.

Subsystems (reactions, genes):
- Transport, extracellular: 250, 245
- Exchange/demand reaction: 234, 105
- Glycerophospholipid metabolism: 231, 30
- Fatty acid synthesis: 141, 18
- Nucleotide interconversion: 79, 49
- Glycolysis/gluconeogenesis: 36, 42
- Cell wall biosynthesis: 35, 22
- Arginine and proline metabolism: 32, 31
- Lipopolysaccharide biosynthesis: 30, 24
- Reactions with no subsystem: 30, 78
- Valine, leucine, and isoleucine metabolism: 28, 22
- Phenylalanine metabolism: 27, 28
- Folate metabolism: 27, 20
- Pentose phosphate pathway: 27, 26
- Citric acid cycle: 25, 29
- Pyruvate metabolism: 25, 35
- Pyrimidine synthesis: 25, 17
- Glycine, serine, alanine, and threonine metabolism: 24, 30
- Ubiquinone and other terpenoid-quinone biosynthesis: 23, 17
- Methionine and cysteine metabolism: 21, 17
- NAD metabolism: 21, 16
- Starch and sucrose metabolism: 20, 16
- Peptide metabolism: 18, 8
- Fructose and mannose metabolism: 18, 22
- Glyoxylate and dicarboxylate metabolism: 18, 27
- Pentose and glucuronate interconversions: 17, 19
- Biotin metabolism: 17, 12
- Purine catabolism: 17, 19
- Pyrimidine catabolism: 16, 10
- Terpenoid backbone biosynthesis: 15, 10
- Tyrosine metabolism: 14, 11
- Vitamin B2 metabolism: 14, 13
- Lysine metabolism: 14, 9
- Vitamin B6 metabolism: 13, 13
- Vitamin B12 metabolism: 13, 7
- Purine synthesis: 13, 12
- Sulfur metabolism: 13, 23
- Fatty acid oxidation: 12, 9
- Aminosugar metabolism: 12, 12
- Histidine metabolism: 12, 8
- Glutamate metabolism: 11, 17
- Tryptophan metabolism: 11, 11
- CoA synthesis: 11, 10
- Galactose metabolism: 11, 12
- Butanoate metabolism: 10, 8
- Propanoate metabolism: 10, 17
- Alanine and aspartate metabolism: 10, 19
- Nitrogen metabolism: 10, 26
- Heme synthesis: 9, 8
- Ascorbate and aldarate metabolism: 8, 8
- Glutathione metabolism: 8, 13
- Thiamine metabolism: 8, 10
- Bile acid metabolism: 7, 2
- Urea cycle: 7, 7
- Unassigned: 5, 4
- Nucleotide salvage pathway: 4, 4
- Others: 4, 4
- Cholesterol metabolism: 4, 3
- Plant polysaccharide degradation: 4, 1
- beta-Alanine metabolism: 3, 3
- Oxidative phosphorylation: 3, 5
- Tetrahydrobiopterin metabolism: 3, 2
- Inositol phosphate metabolism: 3, 1
- ROS detoxification: 3, 6
- Miscellaneous: 2, 2
- Nucleotide sugar metabolism: 2, 4
- tRNA Charging: 2, 2
- Benzoate degradation: 1, 0
- Aminobenzoate degradation: 1, 1
- Methane metabolism: 1, 0
- Biosynthesis of siderophore group nonribosomal peptides: 1, 1
- Squalene and cholesterol synthesis: 1, 1
- Lipoate metabolism: 1, 2
- Selenoamino acid metabolism: 1, 1

Biomass reaction biomass345: 0.0030965 10-Formyltetrahydrofolate + 0.0030965 2-Demethylmenaquinone 8 + 0.0030965 5-Methyltetrahydrofolate + 0.0030965 acyl carrier protein + 0.025011 Peptidoglycan polymer (n subunits) + 0.0030965 Adenosylcobalamin + 0.42793 L-alanine + 0.0030965 S-Adenosyl-L-methionine + 0.2467 L-argininium(1+) + 0.20083 L-asparagine + 0.20083 L-aspartate(1-) + 40.1102 ATP + 0.0030965 calcium(2+) + 0.0030965 Chloride + 0.010648 cardiolipin (tetraoctadecanoyl, n-C18:0) + 0.010648 cardiolipin (14-methyl-hexadecanoyl, anteiso-C17) + 0.010648 cardiolipin (15-methyl-hexadecanoyl, iso-C17) + 0.0030965 Coenzyme A + 0.0030965 Co2+ + 0.025011 core oligosaccharide lipid A + 0.084104 CTP + 0.0030965 Cu2+ + 0.076146 L-cysteine + 0.016021 dATP + 0.016021 dCTP + 0.016021 dGTP + DNA replication + 0.016021 dTTP + 0.0030965 Flavin adenine dinucleotide oxidized + 0.0030965 Fe2+ + 0.0030965 Fe3+ + 0.21909 L-glutamine + 0.21909 L-glutamate(1-) + 0.50987 Glycine + 0.0030965 Reduced glutathione + 0.13541 GTP + 35.5403 Water + 0.079264 L-histidine + 0.2418 L-isoleucine + 0.0030965 potassium + 0.37539 L-leucine + 0.28544 L-lysinium(1+) + 0.1278 L-methionine + 0.0030965 magnesium + 0.0030965 Mn2+ + 0.0030965 Menaquinone 8 + 0.0030965 Nicotinamide adenine dinucleotide + 0.0030965 Nicotinamide adenine dinucleotide phosphate + 0.010648 phosphatidylethanolamine (dioctadecanoyl, n-C18:0) + 0.010648 Phosphatidylethanolamine (14-methyl-hexadecanoyl, anteiso-C17) + 0.010648 Phosphatidylethanolamine (15-methyl-hexadecanoyl, iso-C17) + 0.010648 Phosphatidylglycerol (dioctadecanoyl, n-C18:0) + 0.010648 Phosphatidylglycerol (14-methyl-hexadecanoyl, anteiso-C17) + 0.010648 Phosphatidylglycerol (15-methyl-hexadecanoyl, iso-C17) + 0.15452 L-phenylalanine + 0.0030965 Protoheme + 0.18435 L-proline + Protein biosynthesis + 0.0030965 Putrescine + 0.0030965 Pyridoxal 5-phosphate + 0.0030965 Ubiquinone-8 + 0.0030965 Riboflavin + RNA transcription + 0.17946 L-serine + 0.0030965 Siroheme + 0.0030965 sulfate + 0.0030965 Spermidine + 0.0030965 5,6,7,8-Tetrahydrofolate + 0.0030965 Thiamine diphosphate + 0.21107 L-threonine + 0.047202 L-tryptophan + 0.12068 L-tyrosine + 0.025011 Undecaprenyl diphosphate + 0.090832 UTP + 0.35223 L-valine + 0.0030965 Zinc => 0.025011 Peptidoglycan polymer (n-1 subunits) + 40 ADP + 0.0030965 apoprotein + Produced biomass + 0.0030965 Cobinamide + 0.0030965 5,6-Dimethylbenzimidazole + 40 proton + 39.9969 hydrogenphosphate + 0.4846 Diphosphate